One subsystem of AGORA2 Salmonella enterica subsp enterica serovar Hadar str RI 05P066, a genome-scale metabolic model of Salmonella enterica subsp enterica serovar Hadar str RI 05P066, version 2.01: 12 reactions and 20 genes.

1. S-Alkyl-L-cysteine S-oxide alkyl-sulfenate-lyase
   S-Alkyl-L-cysteine S-oxide <=> 2-aminoacrylic acid + Alkyl sulfenate  (cytosol)
   Genes: SEH_RS21230 or WP_000130262.1

2. thiol-containing-reductant:hydroperoxide oxidoreductase
   2 Aryl thiol + Hydroperoxide <=> H2O + alcohol + Oxidized thiol-containing reductant (R-S-S-R)  (cytosol)
   Genes: WP_000152297.1 or WP_001068686.1

3. 2-mercaptoethanesulfonate,acetoacetate:NADP+ oxidoreductase
   Acetoacetate + Coenzyme M + NADP+ <=> CO2 + NADPH + 2-(2-Oxopropylthio)ethanesulfonate  (cytosol)
   Genes: WP_000537406.1

4. S-Methyl-3-phospho-1-thio-D-glycerate phosphohydrolase
   H2O + S-Methyl-3-phospho-1-thio-D-glycerate <=> H+ + S-Methyl-1-thio-D-glycerate + phosphate  (cytosol)
   Genes: WP_000359652.1 or SEH_RS12795

5. Sulfoacetaldehyde acetyltransferase, EC 2.3.3.15
   phosphate + Sulfoacetaldehyde => Acetyl phosphate + H+ + Sulfite  (cytosol)
   Genes: WP_000132748.1 or SEH_RS14455

6. sulfite reductase (NADPH2), EC 1.8.2.2
   3 H2O + Hydrogen sulfide + 3 NADP+ <=> 5 H+ + 3 NADPH + Sulfite  (cytosol)
   Genes: SEH_RS17305 and SEH_RS17310

7. Thiosulfate Sulfurtransferase, EC 2.8.1.1
   hydrogen cyanide + thiosulfate(2-) <=> H+ + Sulfite + thiocyanate  (cytosol)
   Genes: SEH_RS12605

8. Thiosulfate thiol sulfurtransferase
   2 Reduced glutathione + thiosulfate(2-) <=> Oxidized glutathione + Hydrogen sulfide + Sulfite  (cytosol)
   Genes: WP_000143845.1

9. Sulfate adenyltransferase, EC 2.7.7.4
   ATP + GTP + H2O + sulfate => 5-adenylyl sulfate(2-) + GDP + phosphate + Diphosphate  (cytosol)
   Genes: SEH_RS17370 and (SEH_RS17365 or WP_000372384.1)

10. 3-Phosphoadenylylsulfate:triglucosyl-1-O-alkyl-2-O-acylglycerol 6-sulfotransferase
   alpha-D-Glucosyl-1,6-alpha-D-glucosyl-1,6-alpha-D-glucosyl-1,3-1-O- alkyl-2-O-acylglycerol + Phosphoadenosine phosphosulfate <=> 6-Sulfo-alpha-D-glucosyl-1,6-alpha-D-glucosyl-1,6-alpha-D-glucosyl- 1,3-1-O-alkyl-2-O-acylglycerol + H+ + adenosine 3,5-bismonophosphate(4-)  (cytosol)
   Genes: WP_000899644.1 or WP_000460259.1

11. AMP,sulfite:thioredoxin-disulfide oxidoreductase(adenosine-5-phosphosulfate-forming), EC 1.8.4.10
   H2O + Phosphoadenosine phosphosulfate + Reduced thioredoxin => AMP + 2 H+ + phosphate + Sulfite + Oxidized thioredoxin  (cytosol)
   Genes: unknown gene and SEH_RS17315

12. Thioredoxin reductase (EC 1.8.1.9)
   H+ + NADPH + Oxidized thioredoxin <=> NADP+ + Reduced thioredoxin  (cytosol)
   Genes: SEH_RS23945

Subsystem: Sulfur metabolism